KBase model GCF_000009925.1: genome-scale metabolic model of Bacteroides fragilis YCH46

The model has 1019 reactions, 995 metabolites and 743 genes. Metabolites by compartment: cytosol 938, extracellular space 57.
The model file names no subsystems; reactions are grouped by the subsystem or pathway that their identifiers have in BiGG, VMH, KEGG or MetaCyc, so a group may be only a fragment of its pathway.

Subsystems (reactions, genes):
- Reactions with no subsystem: 219, 190
- Exchange and demand reactions: 60, 0
- Purine metabolism: 54, 37
- Glycerophospholipid metabolism: 49, 11
- Pyrimidine metabolism: 44, 36
- Transport: 36, 26
- Porphyrin and chlorophyll metabolism: 32, 15
- Fatty acid biosynthesis: 30, 21
- Arginine and proline metabolism: 20, 15
- Phenylalanine, tyrosine and tryptophan biosynthesis: 19, 17
- Glycine, serine and threonine metabolism: 18, 21
- Lipopolysaccharide biosynthesis: 18, 11
- Alanine, aspartate and glutamate metabolism: 17, 24
- Amino sugar and nucleotide sugar metabolism: 15, 43
- Glycolysis / Gluconeogenesis: 14, 19
- Ubiquinone and other terpenoid-quinone biosynthesis: 14, 11
- Histidine metabolism: 14, 12
- Terpenoid backbone biosynthesis: 14, 10
- Folate biosynthesis: 13, 12
- Cysteine and methionine metabolism: 13, 19
- Transport, Inner Membrane: 13, 17
- Pentose phosphate pathway: 13, 13
- Vitamin B6 metabolism: 12, 8
- Nicotinate and nicotinamide metabolism: 12, 13
- Starch and sucrose metabolism: 11, 21
- Pantothenate and CoA biosynthesis: 11, 8
- Pyruvate metabolism: 10, 16
- Lipopolysaccharide Biosynthesis / Recycling: 10, 0
- Riboflavin metabolism: 9, 6
- One carbon pool by folate: 9, 8
- Fructose and mannose metabolism: 8, 9
- Citrate cycle (TCA cycle): 8, 8
- Pentose and glucuronate interconversions: 8, 7
- Inorganic Ion Transport and Metabolism: 8, 12
- Valine, leucine and isoleucine biosynthesis: 8, 6
- Lysine biosynthesis: 8, 5
- Peptidoglycan biosynthesis: 7, 4
- Thiamine metabolism: 7, 7
- Galactose metabolism: 7, 13
- Streptomycin biosynthesis: 6, 16
- Oxidative Phosphorylation: 6, 7
- Propanoate metabolism: 6, 9
- Cofactor and Prosthetic Group Biosynthesis: 5, 5
- Valine, leucine and isoleucine degradation: 5, 3
- Alternate Carbon Metabolism: 4, 23
- Transport, extracellular: 4, 3
- Methane metabolism: 3, 5
- Glyoxylate and dicarboxylate metabolism: 3, 5
- D-Glutamine and D-glutamate metabolism: 3, 3
- Biotin metabolism: 3, 3
- Cysteine Metabolism: 2, 4
- Phenylalanine metabolism: 2, 4
- Taurine and hypotaurine metabolism: 2, 2
- Transport, Vacuolar: 2, 1
- Inositol phosphate metabolism: 2, 1
- Phosphonate and phosphinate metabolism: 2, 3
- Carbon fixation in photosynthetic organisms: 2, 3
- Aminobenzoate degradation: 2, 5
- superpathway of chorismate metabolism: 2, 1
- Lysine degradation: 2, 1
- Nitrogen metabolism: 2, 2
- Citric Acid Cycle: 2, 2
- Glutathione metabolism: 2, 5
- D-Alanine metabolism: 2, 1
- Butanoate metabolism: 2, 7
- aerobic respiration I (cytochrome c): 2, 3
- beta-Alanine metabolism: 2, 2
- long-chain fatty acid activation: 2, 6
- Glycerolipid metabolism: 2, 1
- Lipid A-core biosynthesis (E. coli K-12): 2, 0
- Biosynthesis of siderophore group nonribosomal peptides: 1, 1
- superpathway of (Kdo)2-lipid A biosynthesis: 1, 1
- (aminomethyl)phosphonate degradation: 1, 1
- spermine and spermidine degradation I: 1, 1
- Purine and Pyrimidine Biosynthesis: 1, 3
- poly(ribitol phosphate) wall teichoic acid biosynthesis I (B. subtilis): 1, 1
- Peptidoglycan Metabolism: 1, 1
- Transport, periplasmatic: 1, 1
- Lipoic acid metabolism: 1, 1
- superoxide radicals degradation: 1, 1
- choline-O-sulfate degradation: 1, 1
- Oxidoreduction of electron transfer metabolites: 1, 10
- rubber biosynthesis: 1, 2
- heterolactic fermentation: 1, 1
- ATP biosynthesis: 1, 5
- superpathway of methylglyoxal degradation: 1, 1
- acetoin degradation: 1, 3
- enterobacterial common antigen biosynthesis: 1, 2
- Benzoate degradation: 1, 1
- pyruvate to cytochrome bo oxidase electron transfer: 1, 1
- Central Metabolism: 1, 6
- Carbon fixation pathways in prokaryotes: 1, 2
- Channel-type facilitator: 1, 5
- Styrene degradation: 1, 2
- Nucleotide Metabolism: 1, 1
- superpathway of histidine, purine, and pyrimidine biosynthesis: 1, 3
- Tryptophan metabolism: 1, 2
- sedoheptulose bisphosphate bypass: 1, 2
- superpathway of purine nucleotides de novo biosynthesis II: 1, 1
- pentose phosphate pathway (oxidative branch) I: 1, 1
- Fatty acid activation: 1, 6
- Valine, leucine, and isoleucine metabolism: 1, 0
- L-isoleucine degradation I: 1, 0
- L-lysine biosynthesis I: 1, 0
- Fatty acid synthesis: 1, 0
- Teichoic acid biosynthesis: 1, 0
- Lipids: 1, 0
- Toluene degradation: 1, 0
- L-leucine degradation I: 1, 0

Biomass reaction GramNegativeBiomass auto biomass: 35.5403 H2O + 40.1102 ATP + 0.00309647 NAD + 0.00309647 NADP + 0.00309647 CoA + 0.00309647 FAD + 0.00309647 Pyridoxal phosphate + 0.00309647 S-Adenosyl-L-methionine + 0.219088 L-Glutamate + 0.00309647 Heme + 0.00309647 Mn2+ + 0.50987 Glycine + 0.00309647 Zn2+ + 0.427934 L-Alanine + 0.135407 GTP + 0.285438 L-Lysine + 0.200831 L-Aspartate + 0.00309647 GSH + 0.00309647 Sulfate + 0.246697 L-Arginine + 0.0841036 CTP + 0.219088 L-Glutamine + 0.179456 L-Serine + 0.00309647 TPP + 0.00309647 Cu2+ + 0.127801 L-Methionine + 0.0908319 UTP + 0.00309647 Ca2+ + 0.0472019 L-Tryptophan + 0.154519 L-Phenylalanine + 0.120677 L-Tyrosine + 0.0761465 L-Cysteine + 0.00309647 Tetrahydrofolate + 0.00309647 Cl- + 0.375389 L-Leucine + 0.0182008 dATP + 0.00309647 Putrescine + 0.0792636 L-Histidine + 0.184355 L-Proline + 0.200831 L-Asparagine + 0.00309647 Co2+ + 0.352233 L-Valine + 0.211073 L-Threonine + 0.00309647 Calomide + 0.00309647 10-Formyltetrahydrofolate + 0.00309647 K+ + 0.00309647 Riboflavin + 0.0138428 dGTP + 0.00309647 Mg + 0.00309647 Spermidine + 0.241799 L-Isoleucine + 0.00309647 5-Methyltetrahydrofolate + 0.0138428 dCTP + 0.0182008 TTP + 0.00309647 Siroheme + 0.0250106 Bactoprenyl diphosphate + 0.00309647 Fe2+ + 0.00309647 fe3 + 0.00309647 ACP + 0.00309647 2-Demethylmenaquinone 8 + 0.0250106 core oligosaccharide lipid A + 0.00309647 Menaquinone 8 + 0.010648 phosphatidylethanolamine dioctadecanoyl + 0.010648 Phosphatidylglycerol dioctadecanoyl + 0.00309647 Ubiquinone-8 + 0.0250106 Peptidoglycan polymer (n subunits) + 0.010648 Diisoheptadecanoylphosphatidylethanolamine + 0.010648 Dianteisoheptadecanoylphosphatidylethanolamine + 0.010648 Diisoheptadecanoylphosphatidylglycerol + 0.010648 Dianteisoheptadecanoylphosphatidylglycerol + 0.010648 Stearoylcardiolipin (B. subtilis) + 0.010648 Isoheptadecanoylcardiolipin (B. subtilis) + 0.010648 Anteisoheptadecanoylcardiolipin (B. subtilis) + Protein biosynthesis + DNA replication + RNA transcription => 40 ADP + 39.9969 Phosphate + 0.484605 PPi + 40 H+ + 0.00309647 Dimethylbenzimidazole + 0.00309647 Cobinamide + Biomass + 0.00309647 apo-ACP + 0.0250106 Peptidoglycan polymer (n-1 subunits)